Path2Models BMID000000140239: Tryptophan metabolism
Organism: Pseudomonas fluorescens (strain Pf-5 / ATCC BAA-477)
23 reactions and 40 genes.
The model assigns no subsystems; reactions are grouped by the KEGG pathway of their KEGG reaction, so a group may be only a fragment of its pathway. Arrows are two-way because the pipeline did not curate directions.

- H2O + crotonoyl-CoA(4-) <-> (S)-3-hydroxybutanoyl-CoA(4-) in the intracellular. (S)-3-Hydroxybutanoyl-CoA hydro-lyase (EC 4.2.1.-, 4.2.1.116, 4.2.1.17, 4.2.1.55), encoded by PFL_1836 or PFL_1840 or PFL_1940 or PFL_3064 or PFL_3267. KEGG R03026.
- H(+) + NADH(2-) + acetoacetyl-CoA(4-) <-> (S)-3-hydroxybutanoyl-CoA(4-) + NAD(+) in the intracellular. (S)-3-Hydroxybutanoyl-CoA:NAD+ oxidoreductase (EC 1.1.1.157, 1.1.1.211, 1.1.1.35), encoded by PFL_1479 or PFL_1836 or PFL_1940 or PFL_2166 or PFL_5754. KEGG R01975.
- CoA + 2-oxoadipate(2-) + NAD(+) <-> NADH(2-) + CO(2) + glutaryl-CoA(5-) in the intracellular. 2-oxoadipate dehydrogenase complex (EC 1.2.1.52, 1.2.4.2, 1.8.1.4, 2.3.1.61), encoded by PFL_1718. KEGG R01933.
- CO(2) + crotonoyl-CoA(4-) + a reduced electron-transfer flavoprotein <-> Electron-transferring flavoprotein + glutaryl-CoA(5-) in the intracellular. Glutaryl-CoA:(acceptor) 2,3-oxidoreductase (decarboxylating) (EC 1.3.8.6, 1.3.99.7), encoded by PFL_0117. KEGG R02488.
- dioxygen + L-tryptophan zwitterion <-> CO(2) + H2O + indole-3-acetamide in the intracellular. L-tryptophan:oxygen 2-oxidoreductase (decarboxylating) (EC 1.13.12.3), encoded by PFL_5670. KEGG R00679.
- H2O + indole-3-acetamide <-> NH4(+) + indole-3-acetate in the intracellular. Indole-3-acetamide amidohydrolase (EC 3.5.1.4), encoded by PFL_1346 or PFL_2778 or PFL_3681 or PFL_5178. KEGG R03096.
- H2O + indole-3-acetaldehyde + NAD(+) <-> 2 H(+) + NADH(2-) + indole-3-acetate in the intracellular. Indole-3-acetaldehyde:NAD+ oxidoreductase (EC 1.2.1.3), encoded by PFL_0596 or PFL_0801 or PFL_2222 or PFL_3475 or PFL_3648 or PFL_5469. KEGG R02678.
- H(+) + indole-3-acetonitrile + 2 H2O <-> H(+) + NH4(+) + indole-3-acetate in the intracellular. 3-Indoleacetonitrile aminohydrolase (EC 3.5.5.1), encoded by PFL_2909. KEGG R03093.
- H2O + 5-hydroxykynurenamine + dioxygen <-> NH4(+) + H2O + hydrogen peroxide + quinoline-4,6-diol in the intracellular. 5-Hydroxykynurenamine:oxygen oxidoreductase(deaminating)(flavin-containing) (EC 1.4.3.4), encoded by PFL_1384. KEGG R04908.
- dioxygen + 3-Hydroxykynurenamine <-> NH4(+) + hydrogen peroxide + quinoline-4,8-diol in the intracellular. 3-Hydroxykynurenamine:oxygen oxidoreductase(deaminating)(flavin-containing) (EC 1.4.3.4), encoded by PFL_1384. KEGG R04907.
- H(+) + H2O + serotonin + dioxygen <-> H(+) + (5-hydroxyindol-3-yl)acetaldehyde + NH4(+) + hydrogen peroxide in the intracellular. 5-Hydroxytryptamine:oxygen oxidoreductase(deaminating)(flavin-containing) (EC 1.4.3.21, 1.4.3.22, 1.4.3.4), encoded by PFL_1384. KEGG R02908.
- 2 H(+) + NADH(2-) + (5-hydroxyindol-3-yl)acetate <-> (5-hydroxyindol-3-yl)acetaldehyde + H2O + NAD(+) in the intracellular. 5-Hydroxyindoleacetaldehyde:NAD+ oxidoreductase (EC 1.2.1.3), encoded by PFL_0596 or PFL_0801 or PFL_2222 or PFL_3475 or PFL_3648 or PFL_5469. KEGG R04903.
- H(+) + (5-hydroxyindol-3-yl)acetate + hydrogen peroxide <-> (5-hydroxyindol-3-yl)acetaldehyde + H2O + dioxygen in the intracellular. 5-hydroxyindoleacetaldehyde:oxygen oxidoreductase (EC 1.2.3.1), encoded by PFL_0596 or PFL_0801 or PFL_2222 or PFL_3475 or PFL_3648 or PFL_5469. KEGG R04904.
- 2 H(+) + 2 hydrogen peroxide + 2 superoxide + Cinnavalininate <-> 2 3-hydroxyanthranilate + 4 dioxygen in the intracellular. R02670 (EC 1.11.1.21, 1.11.1.6), encoded by PFL_0074 or PFL_3946 or PFL_5358 or PFL_5556 or PFL_2690. KEGG R02670.
- H2O + 3-hydroxy-L-kynurenine zwitterion <-> H(+) + L-alanine zwitterion + 3-hydroxyanthranilate in the intracellular. 3-Hydroxy-L-kynurenine hydrolase (EC 3.7.1.3), encoded by PFL_0762. KEGG R02668.
- H(+) + N-formylanthranilate + L-alanine zwitterion <-> N-formyl-L-kynurenine zwitterion + H2O in the intracellular. Formylkynurenine hydrolase (EC 3.7.1.3), encoded by PFL_0762. KEGG R03936.
- H(+) + L-kynurenine zwitterion + formate <-> N-formyl-L-kynurenine zwitterion + H2O in the intracellular. N-Formyl-L-kynurenine amidohydrolase (EC 3.5.1.9), encoded by PFL_0752. KEGG R01959.
- dioxygen + L-tryptophan zwitterion <-> N-formyl-L-kynurenine zwitterion in the intracellular. L-tryptophan:oxygen 2,3-oxidoreductase (decyclizing) (EC 1.13.11.11, 1.13.11.52), encoded by PFL_0753. KEGG R00678.
- H2O + L-kynurenine zwitterion <-> H(+) + anthranilate + L-alanine zwitterion in the intracellular. L-Kynurenine hydrolase (EC 3.7.1.3), encoded by PFL_0762. KEGG R00987.
- H2O + N-formylanthranilate <-> H(+) + anthranilate + formate in the intracellular. N-Formylanthranilate amidohydrolase (EC 3.5.1.9), encoded by PFL_0752. KEGG R00988.
- H2O + 5-hydroxy-N-formylkynurenine <-> H(+) + 5-hydroxy-L-kynurenine + formate in the intracellular. Aryl-formylamine amidohydrolase (EC 3.5.1.9), encoded by PFL_0752. KEGG R04911.
- H(+) + H2O + dioxygen + tryptaminium <-> H(+) + NH4(+) + hydrogen peroxide + indole-3-acetaldehyde in the intracellular. Tryptamine:oxygen oxidoreductase(deaminating) (EC 1.4.3.21, 1.4.3.22, 1.4.3.4), encoded by PFL_1384. KEGG R02173.
- CoA + acetoacetyl-CoA(4-) <-> 2 acetyl-CoA(4-) in the intracellular. Acetyl-CoA:acetyl-CoA C-acetyltransferase (EC 2.3.1.16, 2.3.1.9), encoded by PFL_0706 or PFL_1478 or PFL_1835 or PFL_2321 or PFL_2942 or PFL_3066 or PFL_3644 or PFL_4330 or PFL_5283. KEGG R00238.